Cationic antimicrobial peptide (CAMP) resistance - Chryseobacterium sp. T16E-39
KEGG pathway chry01503
Organism: Chryseobacterium sp. T16E-39 (Prokaryotes > Bacteria > Bacteroidota > Chryseobacterium)
Derived from the reference map by orthology, which does not show that the pathway is active here.
Class: Human Diseases > Drug resistance: antimicrobial

Cationic antimicrobial peptides (CAMPs) play an important role in host defense against microbial infection and are key components of the innate immune response. These are found among all classes of life ranging from prokaryotes to humans. In addition to the natural peptides, thousands of synthetic variants have been produced. CAMPs weaken the integrity of the bacterial inner and outer membranes and subsequently kill bacterial cells. On the other hand, bacteria have developed a number of mechanisms against CAMPs. These resistance mechanisms include decreased affinity to CAMPs by substitution of anionic cell surface constituents with cationic molecules; biosynthesis and crosslinking of cell envelope components; external trapping mechanisms that bind or neutralize the CAMPs by direct secretion of proteins, or the release of CAMPs binding molecules from the host cell surface; membrane efflux pumps; and production of peptidases.

Interactions and regulation (reference wiring, genes placed by orthology):
* Key: -> activation, -| inhibition, => induced expression, =| repressed expression, --- binding, -+- dissociation, ..> indirect effect, -/- lost interaction, ... state change.
* CEY12_10680 [acrA] group (CEY12_10680 [acrA], CEY12_18805 [acrA], CEY12_02820 [acrA], CEY12_07525 [acrA], CEY12_05335 [acrA], CEY12_15390 [acrA], CEY12_20280 [acrA]) --- CEY12_19800 [tolC] group (CEY12_19800 [tolC], CEY12_00920 [tolC], CEY12_14745 [tolC], CEY12_08170 [tolC], CEY12_00040 [tolC], CEY12_05080 [tolC], CEY12_05340 [tolC], CEY12_02455 [tolC], CEY12_15400 [tolC])
* CEY12_09560 [lpxA] -> KDO2-lipid A

Genes:
* CEY12_16450: cell wall hydrolase [K01448; EC 3.5.1.28]
* CEY12_16470: protease [K04771; EC 3.4.21.107]
* CEY12_02005: peptidylprolyl isomerase [K03767; EC 5.2.1.8]
* CEY12_10680: efflux transporter periplasmic adaptor subunit [K03585]
* CEY12_18805: efflux transporter periplasmic adaptor subunit [K03585]
* CEY12_02820: efflux transporter periplasmic adaptor subunit [K03585]
* CEY12_07525: efflux transporter periplasmic adaptor subunit [K03585]
* CEY12_05335: efflux transporter periplasmic adaptor subunit [K03585]
* CEY12_15390: efflux transporter periplasmic adaptor subunit [K03585]
* CEY12_20280: efflux transporter periplasmic adaptor subunit [K03585]
* CEY12_19800: transporter [K12340]
* CEY12_00920: hypothetical protein [K12340]
* CEY12_14745: transporter [K12340]
* CEY12_08170: transporter [K12340]
* CEY12_00040: hypothetical protein [K12340]
* CEY12_05080: hypothetical protein [K12340]
* CEY12_05340: transporter [K12340]
* CEY12_02455: transporter [K12340]
* CEY12_15400: transporter [K12340]
* CEY12_09560: acyl-[acyl-carrier-protein]--UDP-N-acetylglucosamine O-acyltransferase [K00677; EC 2.3.1.129]
* CEY12_01780: ABC transporter permease [K14205; EC 2.3.2.3]
